Fatty acid degradation in Selenomonas sputigena (strain ATCC 35185 / DSM 20758 / VPI D19B-28)
Subsystem of Path2Models BMID000000140825, a genome-scale metabolic model of Selenomonas sputigena (strain ATCC 35185 / DSM 20758 / VPI D19B-28). It holds 1 reaction and 1 gene.
The model assigns no subsystems; reactions are grouped by the KEGG pathway of their KEGG reaction, so a group may be only a fragment of its pathway. Arrows are two-way because the pipeline did not curate directions.

1. Palmitate:CoA ligase (AMP-forming), EC 6.2.1.12, 6.2.1.3
   diphosphate(3-) + AMP + palmitoyl-CoA ⇌ palmitate + CoA + ATP  (intracellular)
   Genes: Selsp_0274